Methane metabolism - Chlamydia trachomatis B/TZ1A828/OT
KEGG pathway ctz00680
Organism: Chlamydia trachomatis B/TZ1A828/OT (Prokaryotes > Bacteria > Chlamydiota > Chlamydia)
The steps and any description are KEGG's general ones. This genome's genes are matched to them by orthology.
Class: Metabolism > Energy metabolism

Reactions
  Glycine => L-Serine. 5,10-Methylenetetrahydrofolate + Glycine + H2O <=> Tetrahydrofolate + L-Serine (R00945, EC 2.1.2.1). Catalysed by glycine hydroxymethyltransferase: glyA (CTB_4331).
  2-Phospho-D-glycerate <=> Phosphoenolpyruvate. 2-Phospho-D-glycerate <=> Phosphoenolpyruvate + H2O (R00658, EC 4.2.1.11). Catalysed by enolase 1/2/3: eno (CTB_5901).
  Oxaloacetate => (S)-Malate. (S)-Malate + NAD+ <=> Oxaloacetate + NADH + H+ (R00342, EC 1.1.1.37). Catalysed by malate dehydrogenase: mdhC (CTB_3741).
  (2R)-3-Sulfolactate => 3-Sulfopyruvate. (2R)-3-Sulfolactate + NAD+ <=> 3-Sulfopyruvate + NADH + H+ (R07136, EC 1.1.1.37). Catalysed by malate dehydrogenase: mdhC.
  Glycerone phosphate <=> D-Fructose 1,6-bisphosphate. D-Fructose 1,6-bisphosphate <=> Glycerone phosphate + D-Glyceraldehyde 3-phosphate (R01068, EC 4.1.2.13). Catalysed by fructose-bisphosphate aldolase, class I: dhnA (CTB_2091).
  D-Fructose 6-phosphate => D-Fructose 1,6-bisphosphate. ATP + D-Fructose 6-phosphate <=> ADP + D-Fructose 1,6-bisphosphate (R00756, EC 2.7.1.11). Catalysed by 6-phosphofructokinase 1: pfkA (CTB_1991).
  L-Serine => 5,10-Methylenetetrahydromethanopterin. L-Serine + 5,6,7,8-Tetrahydromethanopterin <=> 5,10-Methylenetetrahydromethanopterin + Glycine + H2O (R09099, EC 2.1.2.1). Catalysed by glycine hydroxymethyltransferase: glyA.
  2-Phospho-D-glycerate <=> 3-Phospho-D-glycerate (R01518, EC 5.4.2.11). Catalysed by 2,3-bisphosphoglycerate-dependent phosphoglycerate mutase: pgmA (CTB_7271).
